One subsystem of KBase model GCF_000069945.1, a genome-scale metabolic model of Corynebacterium urealyticum DSM 7109: 4 reactions and 5 genes.
The model file names no subsystems; reactions are grouped by the subsystem or pathway that their identifiers have in BiGG, VMH, KEGG or MetaCyc, so a group may be only a fragment of its pathway.

- H2O + Acetylphosphate => Phosphate + Acetate + H+ in the cytosol. Acetyl phosphate phosphohydrolase (EC 3.6.1.7), encoded by CU_RS03970.
- H2O + (R)-S-Lactoylglutathione => GSH + H+ + D-Lactate in the cytosol. (R)-S-Lactoylglutathione hydrolase (EC 3.1.2.6), encoded by CU_RS04775.
- H2O + Acetyl-CoA + Glyoxalate => CoA + H+ + L-Malate in the cytosol. acetyl-CoA:glyoxylate C-acetyltransferase (thioester-hydrolysing, carboxymethyl-forming) (EC 2.3.3.9, 4.1.3.2), encoded by CU_RS00985 and CU_RS01000.
- FAD + H+ + L-Malate <=> Oxaloacetate + FADH2 in the cytosol. (S)-Malate:(acceptor) oxidoreductase (EC 1.1.5.4), encoded by CU_RS04225.

Subsystem: Pyruvate metabolism